fatty acid beta-oxidation VI (peroxisome) in an organism or community that the file does not name
Subsystem of Mergem of draft translated to metanetx (mergem v1.1.0) (natJimenez/eukaryo_methods), a genome-scale metabolic model of an organism or community that the file does not name. It holds 6 reactions and 38 genes.
The model file names no subsystems; reactions are grouped by the subsystem or pathway that their identifiers have in BiGG, VMH, KEGG or MetaCyc, so a group may be only a fragment of its pathway.

reaction | equation | compartment | EC | gene rule | PMID
MNXR115670: 2,3,4-saturated fatty acyl-CoA synthetase | CoA + ATP + a 2,3,4-saturated fatty acid → a 2,3,4-saturated fatty acyl CoA + diphosphate + AMP | cytosol | - | gp_EGV__NINE____SEVEN____FOUR____SEVEN____SEVEN______FOUR____SIX______ONE__ or gp_EGV__NINE____FOUR____EIGHT____FIVE____ZERO______FOUR____SIX______ONE__ or gp_EGW__ZERO____FOUR____NINE____NINE____SIX______FOUR____SIX______ONE__ or gp_EGW__ONE____THREE____EIGHT____ZERO____FIVE______FOUR____SIX______ONE__ or gp_EGW__ZERO____THREE____SEVEN____FOUR____NINE______FOUR____SIX______ONE__ or gp_EGW__ONE____THREE____ZERO____FIVE____EIGHT______FOUR____SIX______ONE__ or gp_EGW__ZERO____FOUR____EIGHT____TWO____EIGHT______FOUR____SIX______ONE__ or gp_EGV__NINE____SEVEN____FOUR____SEVEN____NINE______FOUR____SIX______ONE__ or gp_EGW__ZERO____ZERO____ONE____EIGHT____ZERO______FOUR____SIX______ONE__ or gp_EGW__ZERO____NINE____SEVEN____NINE____TWO______FOUR____SIX______ONE__ or gp_EGV__NINE____TWO____ZERO____SEVEN____FIVE______FOUR____SIX______ONE__ or gp_EGV__NINE____EIGHT____ONE____THREE____FIVE______FOUR____SIX______ONE__ or gp_EGW__ZERO____NINE____SEVEN____NINE____ONE______FOUR____SIX______ONE__ or gp_EGW__ZERO____SIX____SEVEN____SIX____FOUR______FOUR____SIX______ONE__ | -
MNXR116657: acyl-CoA oxidase | a 2,3,4-saturated fatty acyl CoA + oxygen → a trans-2-enoyl-CoA + hydrogen peroxide | cytosol | - | gp_EGV__NINE____ONE____FIVE____NINE____NINE______FOUR____SIX______ONE__ or gp_EGW__ZERO____ZERO____EIGHT____TWO____EIGHT______FOUR____SIX______ONE__ or gp_EGW__ZERO____ZERO____EIGHT____TWO____THREE______FOUR____SIX______ONE__ or gp_EGW__ONE____ONE____TWO____ZERO____TWO______FOUR____SIX______ONE__ or gp_EGW__ZERO____FOUR____SIX____SEVEN____THREE______FOUR____SIX______ONE__ or gp_EGW__ZERO____FOUR____NINE____SIX____FOUR______FOUR____SIX______ONE__ | -
MNXR147747: enoyl-CoA hydratase | a trans-2-enoyl-CoA + H2O → a 2,3,4-saturated (3S)-3-hydroxyacyl-CoA | cytosol | - | gp_EGW__ZERO____NINE____SEVEN____FOUR____FIVE______FOUR____SIX______ONE__ or gp_EGW__ONE____ZERO____ZERO____SEVEN____SIX______FOUR____SIX______ONE__ or gp_EGV__NINE____FIVE____EIGHT____FOUR____TWO______FOUR____SIX______ONE__ or gp_EGV__NINE____SEVEN____NINE____FOUR____NINE______FOUR____SIX______ONE__ or gp_EGW__ZERO____TWO____ZERO____NINE____TWO______FOUR____SIX______ONE__ or gp_EGV__NINE____FIVE____NINE____ZERO____ZERO______FOUR____SIX______ONE__ or gp_EGV__NINE____FIVE____EIGHT____FOUR____THREE______FOUR____SIX______ONE__ or gp_EGW__ONE____ONE____FOUR____SIX____THREE______FOUR____SIX______ONE__ | -
MNXR145166: 3-hydroxyacyl-CoA dehydrogenase | a 2,3,4-saturated (3S)-3-hydroxyacyl-CoA + NAD+ → a 2,3,4-saturated 3-oxoacyl-CoA + NADH + H+ | cytosol | - | gp_EGV__NINE____ONE____FOUR____SIX____SEVEN______FOUR____SIX______ONE__ or gp_EGV__NINE____FIVE____EIGHT____FOUR____TWO______FOUR____SIX______ONE__ or gp_EGW__ZERO____EIGHT____SIX____FIVE____SEVEN______FOUR____SIX______ONE__ or gp_EGW__ZERO____TWO____THREE____THREE____ZERO______FOUR____SIX______ONE__ or gp_EGW__ZERO____NINE____ZERO____NINE____EIGHT______FOUR____SIX______ONE__ or gp_EGV__NINE____FIVE____NINE____ZERO____ZERO______FOUR____SIX______ONE__ or gp_EGW__ONE____THREE____ONE____ONE____FOUR______FOUR____SIX______ONE__ or gp_EGV__NINE____FIVE____EIGHT____FOUR____THREE______FOUR____SIX______ONE__ or gp_EGW__ZERO____SEVEN____THREE____FOUR____NINE______FOUR____SIX______ONE__ | -
MNXR115993: 3-ketoacyl-CoA thiolase | a 2,3,4-saturated 3-oxoacyl-CoA + CoA → a 2,3,4-saturated fatty acyl CoA + acetyl-CoA | cytosol | - | gp_EGW__ZERO____ZERO____EIGHT____TWO____EIGHT______FOUR____SIX______ONE__ or gp_EGV__NINE____FIVE____EIGHT____FOUR____TWO______FOUR____SIX______ONE__ or gp_EGW__ZERO____ZERO____EIGHT____TWO____THREE______FOUR____SIX______ONE__ or gp_EGV__NINE____SEVEN____NINE____FIVE____ZERO______FOUR____SIX______ONE__ or gp_EGW__ONE____FOUR____ONE____EIGHT____SIX______FOUR____SIX______ONE__ or gp_EGW__ZERO____FIVE____SEVEN____THREE____TWO______FOUR____SIX______ONE__ or gp_EGW__ZERO____FIVE____SEVEN____THREE____THREE______FOUR____SIX______ONE__ or gp_EGV__NINE____FIVE____EIGHT____FOUR____THREE______FOUR____SIX______ONE__ | -
MNXR150603: D-specific enoyl-CoA hydratase | a (3R)-3-hydroxyacyl-CoA ⇌ a trans-2-enoyl-CoA + H2O | cytosol | - | gp_EGW__ZERO____EIGHT____SIX____FIVE____SEVEN______FOUR____SIX______ONE__ | -